Thiamine metabolism in Dialister invisus (metagenomic species pangenome msp_0212)
Subsystem of Gut microbiome atlas model msp_0212, a genome-scale metabolic model of Dialister invisus (metagenomic species pangenome msp_0212). It holds 10 reactions.
The model file names no subsystems; reactions are grouped by the subsystem or pathway that their identifiers have in BiGG, VMH, KEGG or MetaCyc, so a group may be only a fragment of its pathway.

reaction | equation | compartment | EC | gene rule | PMID
ATP:4-amino-5-hydroxymethyl-2-methylpyrimidine 5-phosphotransferase | ATP + Toxopyrimidine → ADP + 4-Amino-5-phosphomethyl-2-methylpyrimidine | cytosol | 2.7.1.49 | - | -
ATP:4-amino-2-methyl-5-phosphomethylpyrimidine phosphotransferase | ATP + 4-Amino-5-phosphomethyl-2-methylpyrimidine ⇌ ADP + 4-Amino-2-methyl-5-diphosphomethylpyrimidine | cytosol | 2.7.4.7 | - | -
2-Methyl-4-amino-5-hydroxymethylpyrimidine-diphosphate:4-methyl-5- | H+ + 4-Methyl-5--2-phosphoethyl-thiazole + 4-Amino-2-methyl-5-diphosphomethylpyrimidine ⇌ PPi + Thiamine phosphate | cytosol | 2.5.1.3 | - | -
ATP:thiamin-phosphate phosphotransferase | ATP + Thiamine phosphate ⇌ ADP + TPP | cytosol | 2.7.4.16 | - | -
Thiamin diphosphate phosphohydrolase | H2O + TPP → Phosphate + H+ + Thiamine phosphate | cytosol | 3.6.1.15 | - | -
thiamin phosphatase, extracellular | H2O + Thiamine phosphate → Phosphate + H+ + Thiamin | cytosol | 3.1.3.-, 3.1.3.2 | - | -
ATP:thiamin pyrophosphotransferase | ATP + Thiamin → AMP + TPP | cytosol | 2.7.6.2 | - | -
ATP:thiamin pyrophosphotransferase | ATP + TPP ⇌ ADP + Thiamin triphosphate | cytosol | 2.7.4.15, 2.7.6.2 | - | -
ATP:4-methyl-5-(2-hydroxyethyl)-thiazole 2-phosphotransferase | ATP + 4-Methyl-5--2-hydroxyethyl-thiazole → ADP + 4-Methyl-5--2-phosphoethyl-thiazole | cytosol | 2.7.1.50 | - | -
L-cysteine:[ThiI] sulfurtransferase | L-Cysteine + C15811 ⇌ L-Alanine + C15812 | cytosol | 2.8.1.7 | - | -